One subsystem of Model Exported from COBRA Toolbox (emilpaulitz/PCM), a genome-scale metabolic model of an organism or community that the file does not name: 6 reactions and 1 gene.

reaction | equation | compartment | EC | gene rule | PMID
L-arginine amidinohydrolase | H2O, water + L-Arginine + 0.00931979 prot_Q9ZPF5 -> L-Ornithine + Urea | chloroplast | 3.5.3.1 | At4g08870 | -
L-arginine amidinohydrolase (reversible) | L-Ornithine + Urea + 0.00931979 prot_Q9ZPF5 -> H2O, water + L-Arginine | chloroplast | 3.5.3.1 | At4g08870 | -
(spontaneous) (reversible) | H2O, water + H+, proton + (S)-1-pyrroline-5-carboxylate -> L-glutamic | chloroplast | - | - | -
L-ornithine:2-oxo-acid aminotransferase (reversible) | Glutamate + L-glutamic + 0.447799 prot_standard -> alpha-Ketoglutarate, 2-Oxoglutarate + L-Ornithine + H+, proton | chloroplast | 2.6.1.13 | - | -
L-ornithine:2-oxo-acid aminotransferase | alpha-Ketoglutarate, 2-Oxoglutarate + L-Ornithine + H+, proton + 0.447799 prot_standard -> Glutamate + L-glutamic | chloroplast | 2.6.1.13 | - | -
(spontaneous) | L-glutamic -> H2O, water + H+, proton + (S)-1-pyrroline-5-carboxylate | chloroplast | - | - | -

Subsystem: MetaCyc:L-arginine degradation VI (arginase 2 pathway)